# Riboflavin metabolism - Helicobacter pylori Lithuania75
KEGG pathway hph00740
Organism: Helicobacter pylori Lithuania75 (Prokaryotes > Bacteria > Campylobacterota > Helicobacter)
Genes are placed on KEGG's reference pathway by orthology. The organism may not use every step.
Class: Metabolism > Metabolism of cofactors and vitamins

Riboflavin biosynthesis, plants and bacteria, GTP => riboflavin/FMN/FAD (module M00125, partly present):
1) GTP => 2,5-Diamino-6-(5-phospho-D-ribosylamino)pyrimidin-4(3H)-one. GTP + 4 H2O <=> Formate + 2,5-Diamino-6-(5-phospho-D-ribosylamino)pyrimidin-4(3H)-one + 2 Orthophosphate (R00425, EC 3.5.4.25). Catalysed by GTP cyclohydrolase II: ribA (HPLT_04050); 3,4-dihydroxy 2-butanone 4-phosphate synthase / GTP cyclohydrolase II: HPLT_04060.
2) 2,5-Diamino-6-(5-phospho-D-ribosylamino)pyrimidin-4(3H)-one => 5-Amino-6-(5'-phosphoribosylamino)uracil. 2,5-Diamino-6-(5-phospho-D-ribosylamino)pyrimidin-4(3H)-one + H2O <=> 5-Amino-6-(5'-phosphoribosylamino)uracil + Ammonia (R03459, EC 3.5.4.26). Catalysed by diaminohydroxyphosphoribosylaminopyrimidine deaminase / 5-amino-6-(5-phosphoribosylamino)uracil reductase: HPLT_07500.
3) 5-Amino-6-(5'-phosphoribosylamino)uracil => 5-Amino-6-(5'-phospho-D-ribitylamino)uracil. 5-Amino-6-(5'-phospho-D-ribitylamino)uracil + NADP+ <=> 5-Amino-6-(5'-phosphoribosylamino)uracil + NADPH + H+ (R03458, EC 1.1.1.193). Catalysed by diaminohydroxyphosphoribosylaminopyrimidine deaminase / 5-amino-6-(5-phosphoribosylamino)uracil reductase: HPLT_07500.
4) 5-Amino-6-(5'-phospho-D-ribitylamino)uracil => 5-Amino-6-(1-D-ribitylamino)uracil. Reaction R07280. No gene is listed for this step.
5) New starting compound: D-Ribulose 5-phosphate => L-3,4-Dihydroxybutan-2-one 4-phosphate. D-Ribulose 5-phosphate <=> L-3,4-Dihydroxybutan-2-one 4-phosphate + Formate (R07281, EC 4.1.99.12). Catalysed by 3,4-dihydroxy 2-butanone 4-phosphate synthase / GTP cyclohydrolase II: HPLT_04060.
6) 5-Amino-6-(1-D-ribitylamino)uracil + L-3,4-Dihydroxybutan-2-one 4-phosphate => 6,7-Dimethyl-8-(D-ribityl)lumazine. 5-Amino-6-(1-D-ribitylamino)uracil + L-3,4-Dihydroxybutan-2-one 4-phosphate <=> 6,7-Dimethyl-8-(D-ribityl)lumazine + 2 H2O + Orthophosphate (R04457, EC 2.5.1.78). Catalysed by 6,7-dimethyl-8-ribityllumazine synthase: ribH (HPLT_00010).
7) 6,7-Dimethyl-8-(D-ribityl)lumazine => Riboflavin. 2 6,7-Dimethyl-8-(D-ribityl)lumazine <=> Riboflavin + 5-Amino-6-(1-D-ribitylamino)uracil (R00066, EC 2.5.1.9). Catalysed by riboflavin synthase: HPLT_08130.
8) Riboflavin => FMN. ATP + Riboflavin <=> ADP + FMN (R00549, EC 2.7.1.26). Catalysed by riboflavin kinase / FMN adenylyltransferase: HPLT_01850.
9) FMN => FAD. ATP + FMN <=> Diphosphate + FAD (R00161, EC 2.7.7.2). Catalysed by riboflavin kinase / FMN adenylyltransferase: HPLT_01850.

Further reactions:
* Dimethylallyl phosphate + Reduced FMN => Prenylated FMNH2. Dimethylallyl phosphate + Reduced FMN <=> Prenylated FMNH2 + Orthophosphate (R11225, EC 2.5.1.129). Catalysed by flavin prenyltransferase: HPLT_07340.
* Prenol => Dimethylallyl phosphate. Prenol + ATP <=> Dimethylallyl phosphate + ADP (R12897, EC 2.7.1.-). Catalysed by hydroxyethylthiazole kinase: HPLT_04280.
